KBase model GCF_000264455.2: Nitrogen metabolism
Organism: Tistrella mobilis KA081020-065
7 reactions and 7 genes.
The model file names no subsystems; reactions are grouped by the subsystem or pathway that their identifiers have in BiGG, VMH, KEGG or MetaCyc, so a group may be only a fragment of its pathway.

- 3 NADH + 5 H+ + Nitrite → 2 H2O + 3 NAD + NH3 in the cytosol. ammonium-hydroxide:NADP+ oxidoreductase (EC 1.6.6.-, 1.7.1.15, 1.7.1.4), encoded by TMO_RS10815 and TMO_RS10820 and TMO_RS10810.
- H+ + H2CO3 ⇌ H2O + CO2 in the cytosol. carbonate hydro-lyase (carbon-dioxide-forming) (EC 4.2.1.1), encoded by TMO_RS01060 and TMO_RS16635.
- NADH + 2 O2 + 2 NO ⇌ NAD + H+ + 2 Nitrate in the cytosol. nitric oxide, NAD(P)H2:oxygen oxidoreductase (EC 1.14.12.17), encoded by TMO_RS10150.
- NADPH + 2 O2 + 2 NO ⇌ NADP + H+ + 2 Nitrate in the cytosol. nitric oxide, NADPH2:oxygen oxidoreductase (EC 1.14.12.17), encoded by TMO_RS10150.
- 3 NADPH + 5 H+ + Nitrite → 2 H2O + 3 NADP + NH3 in the cytosol. Nitrite reductase (NAD(P)H) (EC 1.7.1.4), encoded by TMO_RS10810 or TMO_RS10815.
- H+ + H2CO3 + Cyanate ⇌ CO2 + Carbamate in the cytosol. Cyanate C-N-lyase (EC 4.2.1.104), encoded by TMO_RS01665.
- 2 H+ + Carbamate ⇌ CO2 + NH3 in the cytosol. carbamate hydro-lyase (EC 3.5.1.110, 4.2.1.104), encoded by TMO_RS01665.